heptadecane biosynthesis in Enterobacter hormaechei
Subsystem of Enterobacter-Hormaechei (paromita98/RECONSTRUCTION-OF-GENOME-SCALE-METABOLIC-MODEL), a genome-scale metabolic model of Enterobacter hormaechei. It holds 4 reactions and 1 gene.

1. myristate-[acyl-carrier-protein] ligase, EC 6.2.1.20
   ATP + ACP + Myristic acid → PPi + H+ + AMP + Myristoyl-ACP  (cytosol)
   Genes: NZ_CP035385_1_3774740_3772635
   MetaNetX MNXR117985

2. laurate-[acyl-carrier-protein] ligase, EC 6.2.1.20
   ATP + ACP + ddca → PPi + H+ + AMP + Dodecanoyl-ACP  (cytosol)
   Genes: NZ_CP035385_1_3774740_3772635
   MetaNetX MNXR117984

3. acyl-[acyl-carrier-protein] synthetase  (n-C10:0), EC 6.2.1.20
   ATP + ACP + Decanoate → PPi + H+ + AMP + Decanoyl-ACP  (cytosol)
   Genes: NZ_CP035385_1_3774740_3772635

4. acyl-[acyl-carrier-protein] synthetase  (n-C8:0), EC 6.2.1.20
   ATP + ACP + octanoate → PPi + H+ + AMP + Octanoyl-ACP  (cytosol)
   Genes: NZ_CP035385_1_3774740_3772635
   MetaNetX MNXR121825